A KEGG organism pathway
Organism: Vibrio cholerae O1 2010EL-1786 (Prokaryotes > Bacteria > other Gammaproteobacteria > Vibrio)
The steps and any description are KEGG's general ones. This genome's genes are matched to them by orthology.

Reactions:
Phenylpyruvate <=> L-Phenylalanine. L-Phenylalanine + 2-Oxoglutarate <=> Phenylpyruvate + L-Glutamate (R00694, EC 2.6.1.1, 2.6.1.57, 2.6.1.9). Catalysed by aspartate aminotransferase: Vch1786_II0203; histidinol-phosphate aminotransferase: Vch1786_I0638; aromatic-amino-acid transaminase: aspC (Vch1786_I0796).
D-Phenylalanine => Phenylpyruvate. D-Phenylalanine + H2O + Quinone <=> Phenylpyruvate + Ammonia + Hydroquinone (R01374, EC 1.4.5.1). Catalysed by D-amino-acid dehydrogenase: dadA (Vch1786_I0292).
Phenylpyruvate => 2-Hydroxyphenylacetate. Phenylpyruvate + Oxygen <=> 2-Hydroxyphenylacetate + CO2 (R01372, EC 1.13.11.27). Catalysed by 4-hydroxyphenylpyruvate dioxygenase: hppD (Vch1786_I0846).
L-Phenylalanine => 2-Phenylacetamide. L-Phenylalanine + Oxygen <=> 2-Phenylacetamide + CO2 (R00698, EC 1.11.1.21). Catalysed by catalase-peroxidase: Vch1786_I1059.
L-Phenylalanine => L-Tyrosine. Tetrahydrobiopterin + L-Phenylalanine + Oxygen <=> Dihydrobiopterin + L-Tyrosine + H2O (R01795, EC 1.14.16.1). Catalysed by phenylalanine-4-hydroxylase: phhA (Vch1786_II0518).

Compounds on the reference map, across all species:
Pyruvate; Acetyl-CoA; Succinate; L-Phenylalanine; L-Tyrosine; Acetaldehyde; Succinyl-CoA; Fumarate; Phenylpyruvate; trans-Cinnamate; Benzoyl-CoA; Phenylacetyl-CoA; 2-Hydroxy-2,4-pentadienoate; Phenylacetaldehyde; 4-Hydroxyphenylacetate; 3-(2-Hydroxyphenyl)propanoate; trans-2-Hydroxycinnamate; alpha-Oxo-benzeneacetic acid; 3-Oxoadipyl-CoA; D-Phenylalanine; 2-Phenylacetamide; 2-Hydroxy-3-phenylpropenoate; N-Acetyl-L-phenylalanine; 4-Hydroxy-2-oxopentanoate; 3-(2,3-Dihydroxyphenyl)propanoate; Phenylacetylglutamine; 2-Hydroxy-6-oxonona-2,4-diene-1,9-dioate; Phenethylamine; 3-Hydroxyphenylacetate; Phenylacetylglycine; Phenyllactate; Phenylpropanoate; 2-Hydroxyphenylacetate; Phenylethyl alcohol; 2,6-Dihydroxyphenylacetate; Phenylacetic acid; 3-(3-Hydroxyphenyl)propanoic acid; cis-3-(Carboxy-ethyl)-3,5-cyclo-hexadiene-1,2-diol; trans-3-Hydroxycinnamate; cis-3-(3-Carboxyethenyl)-3,5-cyclohexadiene-1,2-diol; trans-2,3-Dihydroxycinnamate; 2-Hydroxy-6-ketononatrienedioate; 5-Carboxy-2-pentenoyl-CoA; (3S)-3-Hydroxyadipyl-CoA; Phenylglyoxylyl-CoA; 3-Oxo-5,6-dehydrosuberyl-CoA; 3-Oxo-5,6-dehydrosuberyl-CoA semialdehyde; 2-Oxepin-2(3H)-ylideneacetyl-CoA; 2-(1,2-Epoxy-1,2-dihydrophenyl)acetyl-CoA

The pathway described above: Phenylalanine metabolism - Vibrio cholerae O1 2010EL-1786
KEGG pathway vce00360
Class: Metabolism > Amino acid metabolism

Related pathways:
Glycolysis / Gluconeogenesis; Citrate cycle (TCA cycle); Tyrosine metabolism; Benzoate degradation; Phenylalanine, tyrosine and tryptophan biosynthesis; Styrene degradation
